Cysteine Metabolism in an organism or community that the file does not name
Subsystem of lane122s000523_bin.1.p (franciscozorrilla/soil_auxo), a genome-scale metabolic model of an organism or community that the file does not name. It holds 15 reactions and 24 genes.
The model file names no subsystems; reactions are grouped by the subsystem or pathway that their identifiers have in BiGG, VMH, KEGG or MetaCyc, so a group may be only a fragment of its pathway.

1. Alanyl aminopeptidase (cys-gly) (AMPTASECG), EC 3.4.11.1, 3.4.11.2, 3.4.11.23, 3.4.13.-, 3.4.13.18
   Cys Gly + H2O => L-Cysteine + Glycine  (cytosol)
   Genes: NODE_11_length_164100_cov_122_227035_106 or NODE_45_length_42558_cov_122_999482_2 or NODE_8_length_198552_cov_127_320247_76
   Rhea 28783, 28784; KEGG R00899; MetaNetX MNXR95828

2. Cysteine Desulfhydrase (CYSDS), EC 4.4.1.1, 4.4.1.28, 4.4.1.8
   L-Cysteine + H2O => Hydrogen sulfide + Ammonium + Pyruvate  (cytosol)
   Genes: NODE_11_length_164100_cov_122_227035_77 or NODE_45_length_42558_cov_122_999482_15 or NODE_74_length_12837_cov_107_713793_9
   Rhea 24931, 24932; KEGG R00782; MetaNetX MNXR96994

3. Cysteine synthase (CYSS), EC 2.5.1.47, 2.5.1.65
   O-Acetyl-L-serine + Hydrogen sulfide => Acetate + L-Cysteine + H+  (cytosol)
   Genes: NODE_34_length_58814_cov_110_542384_49 or NODE_5_length_315243_cov_102_886720_133 or NODE_6_length_295548_cov_129_098108_117
   Rhea 14829, 14830; KEGG R00897; MetaNetX MNXR97007

4. Cysteine transaminase (CYSTA), EC 2.6.1.1, 2.6.1.3
   2-Oxoglutarate + L-Cysteine => L-Glutamate + Mercaptopyruvate  (cytosol)
   Genes: NODE_25_length_84810_cov_124_764708_43 or NODE_56_length_32161_cov_209_605941_16
   Rhea 17441, 17442; KEGG R00895, R00896; MetaNetX MNXR96990

5. Cysteine synthase (CYSS_2), EC 2.5.1.47, 2.5.1.65
   O-Acetyl-L-serine + Hydrogen sulfide => Acetate + L-Cysteine + H+  (cytosol)
   Genes: NODE_34_length_58814_cov_110_542384_49
   Rhea 14829, 14830; KEGG R00897; MetaNetX MNXR97007

6. D-cysteine desulfhydrase (CYSDDS), EC 4.4.1.15
   D-Cysteine + H2O => Hydrogen sulfide + Ammonium + Pyruvate  (cytosol)
   Genes: NODE_45_length_42558_cov_122_999482_15
   Rhea 11268, 11269; KEGG R01874; MetaNetX MNXR96992

7. Phosphoadenylyl-sulfate reductase (thioredoxin) (PAPSR), EC 1.8.4.8
   3'-Phosphoadenylyl sulfate + Reduced thioredoxin => 2 H+ + Adenosine 3',5'-bisphosphate + Sulfite + Oxidized thioredoxin  (cytosol)
   Genes: NODE_29_length_77299_cov_132_104802_65 or NODE_6_length_295548_cov_129_098108_286
   KEGG R02021; MetaNetX MNXR102376

8. 3',5'-bisphosphate nucleotidase (BPNT), EC 3.1.3.7, 3.1.3.97
   H2O + Adenosine 3',5'-bisphosphate => AMP + Phosphate  (cytosol)
   Genes: NODE_2_length_364811_cov_120_448743_101 or NODE_39_length_46107_cov_120_183141_9
   Rhea 10040, 10041; KEGG R00188; MetaNetX MNXR96321

9. Sulfite reductase (NADPH2) (SULR), EC 1.8.1.2
   5 H+ + 3 NADPH + Sulfite => 3 H2O + Hydrogen sulfide + 3 NADP+  (cytosol)
   Genes: NODE_11_length_164100_cov_122_227035_132
   Rhea 13801, 13802; KEGG R00858; MetaNetX MNXR104650

10. Phosphoadenylyl-sulfate reductase (glutaredoxin) (PAPSR2), EC 1.8.4.8
   Glutaredoxin (reduced) + 3'-Phosphoadenylyl sulfate => Glutaredoxin (oxidized) + 2 H+ + Adenosine 3',5'-bisphosphate + Sulfite  (cytosol)
   Genes: NODE_1_length_613328_cov_128_653889_13 or NODE_1_length_613328_cov_128_653889_154 or NODE_51_length_35201_cov_121_618039_2
   MetaNetX MNXR102377

11. Sulfate adenyltransferase (SADT2), EC 2.7.7.4
   ATP + GTP + H2O + Sulfate => Adenosine 5'-phosphosulfate + GDP + Phosphate + Diphosphate  (cytosol)
   Genes: NODE_5_length_315243_cov_102_886720_15 or (NODE_5_length_315243_cov_102_886720_15 and NODE_5_length_315243_cov_102_886720_16)
   MetaNetX MNXR104241

12. Serine O-acetyltransferase (SERAT), EC 2.3.1.30
   Acetyl-CoA + L-Serine <=> O-Acetyl-L-serine + CoA  (cytosol)
   Genes: NODE_60_length_25012_cov_127_534028_18 or NODE_68_length_16418_cov_99_706811_4 or NODE_75_length_12556_cov_119_352913_3
   Rhea 24560, 24561; KEGG R00586; MetaNetX MNXR104275

13. Cysteine synthase  Thiosulfate (AHSERL4), EC 2.5.1.47, 2.5.1.49, 4.2.99.8
   O-Acetyl-L-serine + Reduced thioredoxin + Thiosulfate => Acetate + L-Cysteine + H+ + Sulfite + Oxidized thioredoxin  (cytosol)
   Genes: NODE_34_length_58814_cov_110_542384_49
   KEGG R04859; MetaNetX MNXR95636

14. O-acetyl-L-serine sulfhydrylase (SLCYSS), EC 2.5.1.47
   O-Acetyl-L-serine + Thiosulfate => Acetate + S-Sulfo-L-cysteine  (cytosol)
   Genes: NODE_34_length_58814_cov_110_542384_49
   Rhea 30891, 30892; KEGG R03132; MetaNetX MNXR95415

15. S-sulfo-L-cysteine sulfite lyase (SCYSSL)
   2 Reduced glutathione + S-Sulfo-L-cysteine => L-Cysteine + Oxidized glutathione + H+ + Sulfite  (cytosol)
   MetaNetX MNXR104299